One subsystem of AGORA 1.03 Campylobacter jejuni jejuni ICDCCJ07004, a genome-scale metabolic model of Campylobacter jejuni jejuni ICDCCJ07004: 4 reactions and 2 genes.

- L-Arogenate + Nicotinamide adenine dinucleotide <=> carbon dioxide + Nicotinamide adenine dinucleotide - reduced + L-tyrosine in the cytosol. Arogenate dehydrogenase (NAD+), encoded by 6666666.58937.peg.186.
- 2-Oxoglutarate + L-tyrosine <=> 3-(4-hydroxyphenyl)pyruvate + L-glutamate(1-) in the cytosol. Tyrosine Transaminase (EC 2.6.1.1, 2.6.1.5, 2.6.1.57), encoded by 1295400.3.peg.1102.
- Nicotinamide adenine dinucleotide + Prephenate => 3-(4-hydroxyphenyl)pyruvate + carbon dioxide + Nicotinamide adenine dinucleotide - reduced in the cytosol. prephenate dehydrogenase (EC 1.3.1.12), encoded by 6666666.58937.peg.186.
- Nicotinamide adenine dinucleotide phosphate + Prephenate => 3-(4-hydroxyphenyl)pyruvate + carbon dioxide + Nicotinamide adenine dinucleotide phosphate - reduced in the cytosol. PrephenateNADP+ oxidoreductase(decarboxylating) (EC 1.3.1.13), encoded by 6666666.58937.peg.186.

Subsystem: Tyrosine metabolism